# Biosynthesis of nucleotide sugars - Burkholderia thailandensis H0587
KEGG pathway btz01250
Organism: Burkholderia thailandensis H0587 (Prokaryotes > Bacteria > Betaproteobacteria > Burkholderia)
Genes are placed on KEGG's reference pathway by orthology. The organism may not use every step.
Class: Pathway map

## UDP-MurNAc biosynthesis, Fru-6P => UDP-MurNAc (module M00995, complete in this genome)
Step 1: D-Fructose 6-phosphate => D-Glucosamine 6-phosphate. L-Glutamine + D-Fructose 6-phosphate <=> L-Glutamate + D-Glucosamine 6-phosphate (R00768, EC 2.6.1.16). Catalysed by glutamine---fructose-6-phosphate transaminase (isomerizing): BTL_3277, glmS (BTL_5466), glmS (BTL_81).
Step 2: D-Glucosamine 6-phosphate => alpha-D-Glucosamine 1-phosphate. alpha-D-Glucosamine 1-phosphate <=> D-Glucosamine 6-phosphate (R02060, EC 5.4.2.10). Catalysed by phosphoglucosamine mutase: glmM (BTL_2423).
Step 3: alpha-D-Glucosamine 1-phosphate => N-Acetyl-alpha-D-glucosamine 1-phosphate. Acetyl-CoA + alpha-D-Glucosamine 1-phosphate <=> CoA + N-Acetyl-alpha-D-glucosamine 1-phosphate (R05332, EC 2.3.1.157). Catalysed by bifunctional UDP-N-acetylglucosamine pyrophosphorylase / glucosamine-1-phosphate N-acetyltransferase: glmU (BTL_80).
Step 4: N-Acetyl-alpha-D-glucosamine 1-phosphate => UDP-N-acetyl-alpha-D-glucosamine. UTP + N-Acetyl-alpha-D-glucosamine 1-phosphate <=> Diphosphate + UDP-N-acetyl-alpha-D-glucosamine (R00416, EC 2.7.7.23). Catalysed by bifunctional UDP-N-acetylglucosamine pyrophosphorylase / glucosamine-1-phosphate N-acetyltransferase: glmU.
Step 5: UDP-N-acetyl-alpha-D-glucosamine => UDP-N-acetyl-3-(1-carboxyvinyl)-D-glucosamine. Phosphoenolpyruvate + UDP-N-acetyl-alpha-D-glucosamine <=> UDP-N-acetyl-3-(1-carboxyvinyl)-D-glucosamine + Orthophosphate (R00660, EC 2.5.1.7). Catalysed by UDP-N-acetylglucosamine 1-carboxyvinyltransferase: BTL_4177, murA (BTL_652).
Step 6: UDP-N-acetyl-3-(1-carboxyvinyl)-D-glucosamine => UDP-N-acetylmuramate. UDP-N-acetylmuramate + NAD+ <=> UDP-N-acetyl-3-(1-carboxyvinyl)-D-glucosamine + NADH + H+ (R03191, EC 1.3.1.98). Catalysed by UDP-N-acetylmuramate dehydrogenase: murB (BTL_2970). Alternatively: UDP-N-acetylmuramate + NADP+ <=> UDP-N-acetyl-3-(1-carboxyvinyl)-D-glucosamine + NADPH + H+ (R03192, EC 1.3.1.98). Catalysed by UDP-N-acetylmuramate dehydrogenase: murB.

## ADP-LDmanHep biosynthesis, sedoheptulose-7P => ADP-LDmanHep (module M00064, complete in this genome)
Step 1: Sedoheptulose 7-phosphate <=> D-glycero-beta-D-manno-Heptose 7-phosphate (R05645, EC 5.3.1.28). Catalysed by D-sedoheptulose 7-phosphate isomerase: BTL_518.
Step 2: D-glycero-beta-D-manno-Heptose 7-phosphate => D-glycero-beta-D-manno-Heptose 1,7-bisphosphate. ATP + D-glycero-beta-D-manno-Heptose 7-phosphate <=> ADP + D-glycero-beta-D-manno-Heptose 1,7-bisphosphate (R05646, EC 2.7.1.167). Catalysed by D-glycero-beta-D-manno-heptose-7-phosphate kinase: rfaE (BTL_1336).
Step 3: D-glycero-beta-D-manno-Heptose 1,7-bisphosphate => D-glycero-beta-D-manno-Heptose 1-phosphate. D-glycero-beta-D-manno-Heptose 1,7-bisphosphate + H2O <=> D-glycero-beta-D-manno-Heptose 1-phosphate + Orthophosphate (R05647, EC 3.1.3.82). Catalysed by D-glycero-D-manno-heptose 1,7-bisphosphate phosphatase: BTL_3117.
Step 4: D-glycero-beta-D-manno-Heptose 1-phosphate => ADP-D-glycero-beta-D-manno-heptose. ATP + D-glycero-beta-D-manno-Heptose 1-phosphate <=> Diphosphate + ADP-D-glycero-beta-D-manno-heptose (R05644, EC 2.7.7.70). Catalysed by D-glycero-beta-D-manno-heptose 1-phosphate adenylyltransferase: rfaE (BTL_3358).
Step 5: ADP-D-glycero-beta-D-manno-heptose <=> ADP-L-glycero-beta-D-manno-heptose (R05176, EC 5.1.3.20). Catalysed by ADP-L-glycero-D-manno-heptose 6-epimerase: rfaD (BTL_1337).

## CMP-KDO biosynthesis, ribulose-5P => CMP-KDO (module M00063, complete in this genome)
Step 1: D-Ribulose 5-phosphate => D-Arabinose 5-phosphate. D-Arabinose 5-phosphate <=> D-Ribulose 5-phosphate (R01530, EC 5.3.1.13). Catalysed by arabinose-5-phosphate isomerase: BTL_1054, BTL_3234.
Step 2: D-Arabinose 5-phosphate => 3-Deoxy-D-manno-octulosonate 8-phosphate. 3-Deoxy-D-manno-octulosonate 8-phosphate + Orthophosphate <=> Phosphoenolpyruvate + D-Arabinose 5-phosphate + H2O (R03254, EC 2.5.1.55). Catalysed by 2-dehydro-3-deoxyphosphooctonate aldolase (KDO 8-P synthase): kdsA (BTL_1052), kdsA (BTL_1598).
Step 3: 3-Deoxy-D-manno-octulosonate 8-phosphate => 3-Deoxy-D-manno-octulosonate. 3-Deoxy-D-manno-octulosonate 8-phosphate + H2O <=> 3-Deoxy-D-manno-octulosonate + Orthophosphate (R03350, EC 3.1.3.45). Catalysed by 3-deoxy-D-manno-octulosonate 8-phosphate phosphatase (KDO 8-P phosphatase): BTL_1053, BTL_3235.
Step 4: 3-Deoxy-D-manno-octulosonate => CMP-3-deoxy-D-manno-octulosonate. CTP + 3-Deoxy-D-manno-octulosonate <=> Diphosphate + CMP-3-deoxy-D-manno-octulosonate (R03351, EC 2.7.7.38). Catalysed by 3-deoxy-manno-octulosonate cytidylyltransferase (CMP-KDO synthetase): kdsB (BTL_2962).

## dTDP-L-Rha biosynthesis, Glc-1P => dTDP-L-Rha (module M00793, complete in this genome)
Step 1: D-Glucose 1-phosphate => dTDP-glucose. dTTP + D-Glucose 1-phosphate <=> Diphosphate + dTDP-glucose (R02328, EC 2.7.7.24). Catalysed by glucose-1-phosphate thymidylyltransferase: rfbA (BTL_1143).
Step 2: dTDP-glucose => dTDP-4-oxo-6-deoxy-D-glucose. dTDP-glucose <=> dTDP-4-oxo-6-deoxy-D-glucose + H2O (R06513, EC 4.2.1.46). Catalysed by dTDP-glucose 4,6-dehydratase: rfbB (BTL_1142).
Step 3: dTDP-4-oxo-6-deoxy-D-glucose <=> dTDP-4-dehydro-beta-L-rhamnose (R06514, EC 5.1.3.13). Catalysed by dTDP-4-dehydrorhamnose 3,5-epimerase: rfbC (BTL_1144).
Step 4: dTDP-4-dehydro-beta-L-rhamnose => dTDP-L-rhamnose. dTDP-L-rhamnose + NADP+ <=> dTDP-4-dehydro-beta-L-rhamnose + NADPH + H+ (R02777, EC 1.1.1.133). Catalysed by dTDP-4-dehydrorhamnose reductase: rfbD (BTL_1145).

## UDP-MurNAc biosynthesis, anhMurNAc => UDP-MurNAc (module M00996, complete in this genome)
Step 1: 1,6-Anhydro-N-acetyl-beta-muramate => N-Acetylmuramic acid 6-phosphate. ATP + 1,6-Anhydro-N-acetyl-beta-muramate + H2O <=> ADP + N-Acetylmuramic acid 6-phosphate (R12755, EC 2.7.1.170). Catalysed by anhydro-N-acetylmuramic acid kinase: anmK (BTL_933).
Step 2: N-Acetylmuramic acid 6-phosphate => N-Acetylmuramate. N-Acetylmuramic acid 6-phosphate + H2O <=> N-Acetylmuramate + Orthophosphate (R11785, EC 3.1.3.105). Catalysed by N-acetyl-D-muramate 6-phosphate phosphatase: gph (BTL_1322).
Step 3: N-Acetylmuramate => N-Acetylmuramic acid alpha-1-phosphate. N-Acetylmuramate + ATP <=> N-Acetylmuramic acid alpha-1-phosphate + ADP (R11024, EC 2.7.1.221). Catalysed by N-acetylmuramate 1-kinase: BTL_3126.
Step 4: N-Acetylmuramic acid alpha-1-phosphate => UDP-N-acetylmuramate. N-Acetylmuramic acid alpha-1-phosphate + UTP <=> UDP-N-acetylmuramate + Diphosphate (R11025, EC 2.7.7.99). Catalysed by N-acetyl-alpha-D-muramate 1-phosphate uridylyltransferase: BTL_3127.

## UDP-Glc biosynthesis, Glc => UDP-Glc (module M00549, complete in this genome)
Step 1: alpha-D-Glucose => alpha-D-Glucose 6-phosphate. ATP + alpha-D-Glucose <=> ADP + alpha-D-Glucose 6-phosphate (R01786, EC 2.7.1.2). Catalysed by glucokinase: glk (BTL_1222).
Step 2: alpha-D-Glucose 6-phosphate => D-Glucose 1-phosphate. D-Glucose 1-phosphate <=> alpha-D-Glucose 6-phosphate (R00959, EC 5.4.2.2). Catalysed by phosphomannomutase / phosphoglucomutase: BTL_1162.
Step 3: D-Glucose 1-phosphate => UDP-glucose. UTP + D-Glucose 1-phosphate <=> Diphosphate + UDP-glucose (R00289, EC 2.7.7.9). Catalysed by UTP--glucose-1-phosphate uridylyltransferase: galU (BTL_1055), galU (BTL_2303), galU (BTL_3489).

## GDP-Man biosynthesis, Fru-6P => GDP-Man (module M01000, complete in this genome)
Step 1: D-Fructose 6-phosphate <=> D-Mannose 6-phosphate. D-Mannose 6-phosphate <=> D-Fructose 6-phosphate (R00772, EC 5.3.1.8). Catalysed by mannose-1-phosphate guanylyltransferase / mannose-6-phosphate isomerase: BTL_1015, BTL_3177, BTL_5662.
Step 2: D-Mannose 6-phosphate <=> D-Mannose 1-phosphate (R01818, EC 5.4.2.8). Catalysed by phosphomannomutase / phosphoglucomutase: BTL_1162.
Step 3: D-Mannose 1-phosphate => GDP-mannose. GTP + D-Mannose 1-phosphate <=> Diphosphate + GDP-mannose (R00885, EC 2.7.7.13). Catalysed by mannose-1-phosphate guanylyltransferase / mannose-6-phosphate isomerase: BTL_1015, BTL_3177, BTL_5662.

## GDP-6-deoxy-Tal biosynthesis, GDP-Man => GDP-6-deoxy-Tal (module M01019, complete in this genome)
Step 1: GDP-mannose => GDP-4-dehydro-6-deoxy-D-mannose. GDP-mannose <=> GDP-4-dehydro-6-deoxy-D-mannose + H2O (R00888, EC 4.2.1.47). Catalysed by GDPmannose 4,6-dehydratase: gmd (BTL_1022), gmd (BTL_3482).
Step 2: GDP-4-dehydro-6-deoxy-D-mannose => GDP-6-deoxy-D-talose. GDP-6-deoxy-D-talose + NAD+ <=> GDP-4-dehydro-6-deoxy-D-mannose + NADH + H+ (R03396, EC 1.1.1.135). Catalysed by GDP-6-deoxy-D-talose 4-dehydrogenase: BTL_1023, BTL_3480. Alternatively: GDP-6-deoxy-D-talose + NADP+ <=> GDP-4-dehydro-6-deoxy-D-mannose + NADPH + H+ (R03398, EC 1.1.1.135). Catalysed by GDP-6-deoxy-D-talose 4-dehydrogenase: BTL_1023, BTL_3480.

## CDP-Tyv biosynthesis, Glc-1P => CDP-Par => CDP-Tyv (module M01029, partly present)
Step 1: D-Glucose 1-phosphate => CDP-glucose. CTP + D-Glucose 1-phosphate <=> Diphosphate + CDP-glucose (R00956, EC 2.7.7.33). Catalysed by glucose-1-phosphate cytidylyltransferase: rfbF (BTL_4751).
Step 2: CDP-glucose => CDP-4-dehydro-6-deoxy-D-glucose. CDP-glucose <=> CDP-4-dehydro-6-deoxy-D-glucose + H2O (R02426, EC 4.2.1.45). Catalysed by CDP-glucose 4,6-dehydratase: rfbG (BTL_4750).
Step 3: CDP-4-dehydro-6-deoxy-D-glucose => CDP-4-dehydro-3,6-dideoxy-D-glucose. CDP-4-dehydro-3,6-dideoxy-D-glucose + NAD+ + H2O <=> CDP-4-dehydro-6-deoxy-D-glucose + NADH + H+ (R03391, EC 1.17.1.1). Catalysed by CDP-4-dehydro-6-deoxyglucose reductase, E3: BTL_2909; CDP-4-dehydro-6-deoxyglucose reductase, E1: ddhC (BTL_4749). Alternatively: CDP-4-dehydro-3,6-dideoxy-D-glucose + NADP+ + H2O <=> CDP-4-dehydro-6-deoxy-D-glucose + NADPH + H+ (R03392, EC 1.17.1.1). Catalysed by CDP-4-dehydro-6-deoxyglucose reductase, E3: BTL_2909; CDP-4-dehydro-6-deoxyglucose reductase, E1: ddhC.
Step 4: CDP-4-dehydro-3,6-dideoxy-D-glucose => CDP-3,6-dideoxy-D-glucose. Reaction R04265. No gene is listed for this step.
Step 5: CDP-3,6-dideoxy-D-glucose => CDP-3,6-dideoxy-D-mannose. Reaction R04266. No gene is listed for this step.

## GDP-DDmanHep biosynthesis, sedoheptulose-7P => GDP-DDmanHep (module M01028, partly present)
Step 1: Sedoheptulose 7-phosphate <=> D-glycero-alpha-D-manno-Heptose 7-phosphate (R09769, EC 5.3.1.28). Catalysed by D-sedoheptulose 7-phosphate isomerase: BTL_518.
Step 2: D-glycero-alpha-D-manno-Heptose 7-phosphate => D-glycero-alpha-D-manno-Heptose 1,7-bisphosphate. Reaction R09770. No gene is listed for this step.
Step 3: D-glycero-alpha-D-manno-Heptose 1,7-bisphosphate => D-glycero-alpha-D-manno-Heptose 1-phosphate. D-glycero-alpha-D-manno-Heptose 1,7-bisphosphate + H2O <=> D-glycero-alpha-D-manno-Heptose 1-phosphate + Orthophosphate (R09771, EC 3.1.3.83). Catalysed by D-glycero-D-manno-heptose 1,7-bisphosphate phosphatase: BTL_3117.
Step 4: D-glycero-alpha-D-manno-Heptose 1-phosphate => GDP-D-glycero-alpha-D-manno-heptose. Reaction R09772. No gene is listed for this step.

## Further reactions
- UDP-glucose => UDP-glucuronate. UDP-glucose + H2O + 2 NAD+ <=> UDP-glucuronate + 2 NADH + 2 H+ (R00286, EC 1.1.1.22). Catalysed by UDPglucose 6-dehydrogenase: BTL_1335, BTL_5664.
- UDP-N-acetyl-alpha-D-glucosamine <=> UDP-N-acetyl-D-mannosamine (R00420, EC 5.1.3.14). Catalysed by UDP-N-acetylglucosamine 2-epimerase (non-hydrolysing): BTL_5459.
- UDP-glucose <=> UDP-alpha-D-galactose (R00291, EC 5.1.3.2). Catalysed by UDP-glucose 4-epimerase: galE (BTL_1158).
- dTDP-6-deoxy-beta-L-talose <=> dTDP-L-rhamnose (R10279, EC 5.1.3.25). Catalysed by dTDP-L-rhamnose 4-epimerase: BTL_1149.
- alpha-D-Glucose 6-phosphate <=> D-Fructose 6-phosphate (R13199, EC 5.3.1.9). Catalysed by glucose-6-phosphate isomerase: BTL_1810.
- N-Acetyl-D-glucosamine => N-Acetyl-alpha-D-glucosamine 1-phosphate. N-Acetyl-D-glucosamine + ATP <=> N-Acetyl-alpha-D-glucosamine 1-phosphate + ADP (R08968, EC 2.7.1.162, 2.7.1.-). Catalysed by N-acetylmuramate 1-kinase: BTL_3126.
- D-Fructose => D-Fructose 6-phosphate. ATP + D-Fructose <=> ADP + D-Fructose 6-phosphate (R00760, EC 2.7.1.4). Catalysed by fructokinase: BTL_3011, BTL_73.

## Modules complete in this genome
- CMP-KDO biosynthesis, ribulose-5P => CMP-KDO (M00063)
- ADP-LDmanHep biosynthesis, sedoheptulose-7P => ADP-LDmanHep (M00064)
- UDP-Glc biosynthesis, Glc => UDP-Glc (M00549)
- dTDP-L-Rha biosynthesis, Glc-1P => dTDP-L-Rha (M00793)
- UDP-GlcNAc biosynthesis, prokaryotes, Fru-6P => UDP-GlcNAc (M00909)
- UDP-MurNAc biosynthesis, Fru-6P => UDP-MurNAc (M00995)
- UDP-MurNAc biosynthesis, anhMurNAc => UDP-MurNAc (M00996)
- GDP-Man biosynthesis, Fru-6P => GDP-Man (M01000)
- GDP-6-deoxy-Tal biosynthesis, GDP-Man => GDP-6-deoxy-Tal (M01019)
